# Fatty acid metabolism - Magnetospirillum sp. ME-1
KEGG pathway magn01212
Organism: Magnetospirillum sp. ME-1 (Prokaryotes > Bacteria > Alphaproteobacteria > Magnetospirillum)
The steps and any description are KEGG's general ones. This genome's genes are matched to them by orthology.
Class: Pathway map

Fatty acid biosynthesis, elongation (module M00083, complete in this genome):
1) Acetyl-[acyl-carrier protein] + Malonyl-[acyl-carrier protein] => Acetoacetyl-[acp]. Acetyl-[acyl-carrier protein] + Malonyl-[acyl-carrier protein] <=> Acetoacetyl-[acp] + CO2 + Acyl-carrier protein (R04355, EC 2.3.1.179). Catalysed by 3-oxoacyl-[acyl-carrier-protein] synthase II: WV31_19420.
2) Acetoacetyl-[acp] => (3R)-3-Hydroxybutanoyl-[acyl-carrier protein]. (3R)-3-Hydroxybutanoyl-[acyl-carrier protein] + NADP+ <=> Acetoacetyl-[acp] + NADPH + H+ (R04533, EC 1.1.1.100). Catalysed by 3-oxoacyl-[acyl-carrier protein] reductase: WV31_08550, WV31_09515, WV31_19430.
3) (3R)-3-Hydroxybutanoyl-[acyl-carrier protein] => But-2-enoyl-[acyl-carrier protein]. (3R)-3-Hydroxybutanoyl-[acyl-carrier protein] <=> But-2-enoyl-[acyl-carrier protein] + H2O (R04428, EC 4.2.1.59). Catalysed by 3-hydroxyacyl-[acyl-carrier-protein] dehydratase: WV31_07170.
4) But-2-enoyl-[acyl-carrier protein] => Butyryl-[acp]. Butyryl-[acp] + NAD+ <=> But-2-enoyl-[acyl-carrier protein] + NADH + H+ (R04429, EC 1.3.1.9). Catalysed by enoyl-[acyl-carrier protein] reductase I: WV31_04365, WV31_20485; enoyl-[acyl-carrier protein] reductase II: WV31_20385. Alternatively: Butyryl-[acp] + NADP+ <=> But-2-enoyl-[acyl-carrier protein] + NADPH + H+ (R04430, EC 1.3.1.10). Catalysed by enoyl-[acyl-carrier protein] reductase I: WV31_04365, WV31_20485.
5) Butyryl-[acp] + Malonyl-[acyl-carrier protein] => 3-Oxohexanoyl-[acp]. Butyryl-[acp] + Malonyl-[acyl-carrier protein] <=> 3-Oxohexanoyl-[acp] + CO2 + Acyl-carrier protein (R04952, EC 2.3.1.179). Catalysed by 3-oxoacyl-[acyl-carrier-protein] synthase II: WV31_19420.
6) 3-Oxohexanoyl-[acp] => (3R)-3-Hydroxyhexanoyl-[acyl-carrier protein]. (3R)-3-Hydroxyhexanoyl-[acyl-carrier protein] + NADP+ <=> 3-Oxohexanoyl-[acp] + NADPH + H+ (R04953, EC 1.1.1.100). Catalysed by 3-oxoacyl-[acyl-carrier protein] reductase: WV31_08550, WV31_09515, WV31_19430.
7) (3R)-3-Hydroxyhexanoyl-[acyl-carrier protein] => trans-Hex-2-enoyl-[acp]. (3R)-3-Hydroxyhexanoyl-[acyl-carrier protein] <=> trans-Hex-2-enoyl-[acp] + H2O (R04954, EC 4.2.1.59). Catalysed by 3-hydroxyacyl-[acyl-carrier-protein] dehydratase: WV31_07170.
8) trans-Hex-2-enoyl-[acp] => Hexanoyl-[acp]. Hexanoyl-[acp] + NAD+ <=> trans-Hex-2-enoyl-[acp] + NADH + H+ (R04955, EC 1.3.1.9). Catalysed by enoyl-[acyl-carrier protein] reductase I: WV31_04365, WV31_20485; enoyl-[acyl-carrier protein] reductase II: WV31_20385. Alternatively: Hexanoyl-[acp] + NADP+ <=> trans-Hex-2-enoyl-[acp] + NADPH + H+ (R04956, EC 1.3.1.10). Catalysed by enoyl-[acyl-carrier protein] reductase I: WV31_04365, WV31_20485.
9) Hexanoyl-[acp] + Malonyl-[acyl-carrier protein] => 3-Oxooctanoyl-[acp]. Hexanoyl-[acp] + Malonyl-[acyl-carrier protein] <=> 3-Oxooctanoyl-[acp] + CO2 + Acyl-carrier protein (R04957, EC 2.3.1.179). Catalysed by 3-oxoacyl-[acyl-carrier-protein] synthase II: WV31_19420.
10) 3-Oxooctanoyl-[acp] => (3R)-3-Hydroxyoctanoyl-[acyl-carrier protein]. (3R)-3-Hydroxyoctanoyl-[acyl-carrier protein] + NADP+ <=> 3-Oxooctanoyl-[acp] + NADPH + H+ (R04536, EC 1.1.1.100). Catalysed by 3-oxoacyl-[acyl-carrier protein] reductase: WV31_08550, WV31_09515, WV31_19430.
11) (3R)-3-Hydroxyoctanoyl-[acyl-carrier protein] => trans-Oct-2-enoyl-[acp]. (3R)-3-Hydroxyoctanoyl-[acyl-carrier protein] <=> trans-Oct-2-enoyl-[acp] + H2O (R04537, EC 4.2.1.59). Catalysed by 3-hydroxyacyl-[acyl-carrier-protein] dehydratase: WV31_07170.
12) trans-Oct-2-enoyl-[acp] => Octanoyl-[acp]. Octanoyl-[acp] + NAD+ <=> trans-Oct-2-enoyl-[acp] + NADH + H+ (R04958, EC 1.3.1.9). Catalysed by enoyl-[acyl-carrier protein] reductase I: WV31_04365, WV31_20485; enoyl-[acyl-carrier protein] reductase II: WV31_20385. Alternatively: Octanoyl-[acp] + NADP+ <=> trans-Oct-2-enoyl-[acp] + NADPH + H+ (R04959, EC 1.3.1.10). Catalysed by enoyl-[acyl-carrier protein] reductase I: WV31_04365, WV31_20485.
13) Octanoyl-[acp] + Malonyl-[acyl-carrier protein] => 3-Oxodecanoyl-[acp]. Octanoyl-[acp] + Malonyl-[acyl-carrier protein] <=> 3-Oxodecanoyl-[acp] + CO2 + Acyl-carrier protein (R04960, EC 2.3.1.179). Catalysed by 3-oxoacyl-[acyl-carrier-protein] synthase II: WV31_19420.
14) 3-Oxodecanoyl-[acp] => (3R)-3-Hydroxydecanoyl-[acyl-carrier protein]. (3R)-3-Hydroxydecanoyl-[acyl-carrier protein] + NADP+ <=> 3-Oxodecanoyl-[acp] + NADPH (R04534, EC 1.1.1.100). Catalysed by 3-oxoacyl-[acyl-carrier protein] reductase: WV31_08550, WV31_09515, WV31_19430.
15) (3R)-3-Hydroxydecanoyl-[acyl-carrier protein] => trans-Dec-2-enoyl-[acp]. (3R)-3-Hydroxydecanoyl-[acyl-carrier protein] <=> trans-Dec-2-enoyl-[acp] + H2O (R04535, EC 4.2.1.59). Catalysed by 3-hydroxyacyl-[acyl-carrier-protein] dehydratase: WV31_07170.
16) trans-Dec-2-enoyl-[acp] => Decanoyl-[acp]. Decanoyl-[acp] + NAD+ <=> trans-Dec-2-enoyl-[acp] + NADH + H+ (R04961, EC 1.3.1.9). Catalysed by enoyl-[acyl-carrier protein] reductase I: WV31_04365, WV31_20485; enoyl-[acyl-carrier protein] reductase II: WV31_20385. Alternatively: Decanoyl-[acp] + NADP+ <=> trans-Dec-2-enoyl-[acp] + NADPH + H+ (R04962, EC 1.3.1.10). Catalysed by enoyl-[acyl-carrier protein] reductase I: WV31_04365, WV31_20485.
17) Decanoyl-[acp] + Malonyl-[acyl-carrier protein] => 3-Oxododecanoyl-[acp]. Decanoyl-[acp] + Malonyl-[acyl-carrier protein] <=> 3-Oxododecanoyl-[acp] + CO2 + Acyl-carrier protein (R04963, EC 2.3.1.179). Catalysed by 3-oxoacyl-[acyl-carrier-protein] synthase II: WV31_19420.
18) 3-Oxododecanoyl-[acp] => (3R)-3-Hydroxydodecanoyl-[acyl-carrier protein]. (3R)-3-Hydroxydodecanoyl-[acyl-carrier protein] + NADP+ <=> 3-Oxododecanoyl-[acp] + NADPH + H+ (R04964, EC 1.1.1.100). Catalysed by 3-oxoacyl-[acyl-carrier protein] reductase: WV31_08550, WV31_09515, WV31_19430.
19) (3R)-3-Hydroxydodecanoyl-[acyl-carrier protein] => trans-Dodec-2-enoyl-[acp]. (3R)-3-Hydroxydodecanoyl-[acyl-carrier protein] <=> trans-Dodec-2-enoyl-[acp] + H2O (R04965, EC 4.2.1.59). Catalysed by 3-hydroxyacyl-[acyl-carrier-protein] dehydratase: WV31_07170.
20) trans-Dodec-2-enoyl-[acp] => Dodecanoyl-[acyl-carrier protein]. Dodecanoyl-[acyl-carrier protein] + NAD+ <=> trans-Dodec-2-enoyl-[acp] + NADH + H+ (R04724, EC 1.3.1.9). Catalysed by enoyl-[acyl-carrier protein] reductase I: WV31_04365, WV31_20485; enoyl-[acyl-carrier protein] reductase II: WV31_20385. Alternatively: Dodecanoyl-[acyl-carrier protein] + NADP+ <=> trans-Dodec-2-enoyl-[acp] + NADPH + H+ (R04725, EC 1.3.1.10). Catalysed by enoyl-[acyl-carrier protein] reductase I: WV31_04365, WV31_20485.
21) Dodecanoyl-[acyl-carrier protein] + Malonyl-[acyl-carrier protein] => 3-Oxotetradecanoyl-[acp]. Dodecanoyl-[acyl-carrier protein] + Malonyl-[acyl-carrier protein] <=> 3-Oxotetradecanoyl-[acp] + CO2 + Acyl-carrier protein (R04726, EC 2.3.1.179). Catalysed by 3-oxoacyl-[acyl-carrier-protein] synthase II: WV31_19420.
22) 3-Oxotetradecanoyl-[acp] => (3R)-3-Hydroxytetradecanoyl-[acyl-carrier protein]. (3R)-3-Hydroxytetradecanoyl-[acyl-carrier protein] + NADP+ <=> 3-Oxotetradecanoyl-[acp] + NADPH + H+ (R04566, EC 1.1.1.100). Catalysed by 3-oxoacyl-[acyl-carrier protein] reductase: WV31_08550, WV31_09515, WV31_19430.
23) (3R)-3-Hydroxytetradecanoyl-[acyl-carrier protein] => trans-Tetradec-2-enoyl-[acp]. (3R)-3-Hydroxytetradecanoyl-[acyl-carrier protein] <=> trans-Tetradec-2-enoyl-[acp] + H2O (R04568, EC 4.2.1.59). Catalysed by 3-hydroxyacyl-[acyl-carrier-protein] dehydratase: WV31_07170.
24) trans-Tetradec-2-enoyl-[acp] => Tetradecanoyl-[acp]. Tetradecanoyl-[acp] + NAD+ <=> trans-Tetradec-2-enoyl-[acp] + NADH + H+ (R04966, EC 1.3.1.9). Catalysed by enoyl-[acyl-carrier protein] reductase I: WV31_04365, WV31_20485; enoyl-[acyl-carrier protein] reductase II: WV31_20385. Alternatively: Tetradecanoyl-[acp] + NADP+ <=> trans-Tetradec-2-enoyl-[acp] + NADPH + H+ (R04967, EC 1.3.1.10). Catalysed by enoyl-[acyl-carrier protein] reductase I: WV31_04365, WV31_20485.
25) Tetradecanoyl-[acp] + Malonyl-[acyl-carrier protein] => 3-Oxohexadecanoyl-[acp]. Tetradecanoyl-[acp] + Malonyl-[acyl-carrier protein] <=> 3-Oxohexadecanoyl-[acp] + CO2 + Acyl-carrier protein (R04968, EC 2.3.1.179). Catalysed by 3-oxoacyl-[acyl-carrier-protein] synthase II: WV31_19420.
26) 3-Oxohexadecanoyl-[acp] => (3R)-3-Hydroxypalmitoyl-[acyl-carrier protein]. (3R)-3-Hydroxypalmitoyl-[acyl-carrier protein] + NADP+ <=> 3-Oxohexadecanoyl-[acp] + NADPH + H+ (R04543, EC 1.1.1.100). Catalysed by 3-oxoacyl-[acyl-carrier protein] reductase: WV31_08550, WV31_09515, WV31_19430.
27) (3R)-3-Hydroxypalmitoyl-[acyl-carrier protein] => trans-Hexadec-2-enoyl-[acp]. (3R)-3-Hydroxypalmitoyl-[acyl-carrier protein] <=> trans-Hexadec-2-enoyl-[acp] + H2O (R04544, EC 4.2.1.59). Catalysed by 3-hydroxyacyl-[acyl-carrier-protein] dehydratase: WV31_07170.
28) trans-Hexadec-2-enoyl-[acp] => Hexadecanoyl-[acp]. Hexadecanoyl-[acp] + NAD+ <=> trans-Hexadec-2-enoyl-[acp] + NADH + H+ (R04969, EC 1.3.1.9). Catalysed by enoyl-[acyl-carrier protein] reductase I: WV31_04365, WV31_20485; enoyl-[acyl-carrier protein] reductase II: WV31_20385. Alternatively: Hexadecanoyl-[acp] + NADP+ <=> trans-Hexadec-2-enoyl-[acp] + NADPH + H+ (R04970, EC 1.3.1.10). Catalysed by enoyl-[acyl-carrier protein] reductase I: WV31_04365, WV31_20485.

beta-Oxidation (module M00087, complete in this genome):
1) Palmitoyl-CoA => trans-Hexadec-2-enoyl-CoA. Palmitoyl-CoA + FAD <=> trans-Hexadec-2-enoyl-CoA + FADH2 (R01279, EC 1.3.8.7). Catalysed by acyl-CoA dehydrogenase: WV31_06320.
2) trans-Hexadec-2-enoyl-CoA <=> (S)-3-Hydroxyhexadecanoyl-CoA. (S)-3-Hydroxyhexadecanoyl-CoA <=> trans-Hexadec-2-enoyl-CoA + H2O (R04738, EC 4.2.1.17). Catalysed by enoyl-CoA hydratase: WV31_02905, WV31_06275.
3) (S)-3-Hydroxyhexadecanoyl-CoA <=> 3-Oxopalmitoyl-CoA. (S)-3-Hydroxyhexadecanoyl-CoA + NAD+ <=> 3-Oxopalmitoyl-CoA + NADH + H+ (R04737, EC 1.1.1.35). Catalysed by 3-hydroxyacyl-CoA dehydrogenase: WV31_20640.
4) 3-Oxopalmitoyl-CoA <=> Tetradecanoyl-CoA + Acetyl-CoA. Tetradecanoyl-CoA + Acetyl-CoA <=> CoA + 3-Oxopalmitoyl-CoA (R03991, EC 2.3.1.16). Catalysed by acetyl-CoA acyltransferase: WV31_20635.
5) Tetradecanoyl-CoA => trans-Tetradec-2-enoyl-CoA. Tetradecanoyl-CoA + FAD <=> trans-Tetradec-2-enoyl-CoA + FADH2 (R03990, EC 1.3.8.7). Catalysed by acyl-CoA dehydrogenase: WV31_06320.
6) trans-Tetradec-2-enoyl-CoA <=> (S)-3-Hydroxytetradecanoyl-CoA. (S)-3-Hydroxytetradecanoyl-CoA <=> trans-Tetradec-2-enoyl-CoA + H2O (R04740, EC 4.2.1.17). Catalysed by enoyl-CoA hydratase: WV31_02905, WV31_06275.
7) (S)-3-Hydroxytetradecanoyl-CoA <=> 3-Oxotetradecanoyl-CoA. (S)-3-Hydroxytetradecanoyl-CoA + NAD+ <=> 3-Oxotetradecanoyl-CoA + NADH (R04739, EC 1.1.1.35). Catalysed by 3-hydroxyacyl-CoA dehydrogenase: WV31_20640.
8) 3-Oxotetradecanoyl-CoA <=> Lauroyl-CoA + Acetyl-CoA. Lauroyl-CoA + Acetyl-CoA <=> CoA + 3-Oxotetradecanoyl-CoA (R03858, EC 2.3.1.16). Catalysed by acetyl-CoA acyltransferase: WV31_20635.
9) Lauroyl-CoA => 2-trans-Dodecenoyl-CoA. Lauroyl-CoA + FAD <=> 2-trans-Dodecenoyl-CoA + FADH2 (R03857, EC 1.3.8.7). Catalysed by acyl-CoA dehydrogenase: WV31_06320.
10) 2-trans-Dodecenoyl-CoA <=> (S)-3-Hydroxydodecanoyl-CoA. (S)-3-Hydroxydodecanoyl-CoA <=> 2-trans-Dodecenoyl-CoA + H2O (R04170, EC 4.2.1.17). Catalysed by enoyl-CoA hydratase: WV31_02905, WV31_06275.
11) (S)-3-Hydroxydodecanoyl-CoA <=> 3-Oxododecanoyl-CoA. (S)-3-Hydroxydodecanoyl-CoA + NAD+ <=> 3-Oxododecanoyl-CoA + NADH + H+ (R04741, EC 1.1.1.35). Catalysed by 3-hydroxyacyl-CoA dehydrogenase: WV31_20640.
12) 3-Oxododecanoyl-CoA <=> Decanoyl-CoA + Acetyl-CoA. Decanoyl-CoA + Acetyl-CoA <=> CoA + 3-Oxododecanoyl-CoA (R04742, EC 2.3.1.16). Catalysed by acetyl-CoA acyltransferase: WV31_20635.
13) Decanoyl-CoA => trans-Dec-2-enoyl-CoA. Decanoyl-CoA + FAD <=> trans-Dec-2-enoyl-CoA + FADH2 (R04754, EC 1.3.8.7). Catalysed by acyl-CoA dehydrogenase: WV31_06320.
14) trans-Dec-2-enoyl-CoA <=> (S)-Hydroxydecanoyl-CoA. (S)-Hydroxydecanoyl-CoA <=> trans-Dec-2-enoyl-CoA + H2O (R04744, EC 4.2.1.17). Catalysed by enoyl-CoA hydratase: WV31_02905, WV31_06275.
15) (S)-Hydroxydecanoyl-CoA <=> 3-Oxodecanoyl-CoA. (S)-Hydroxydecanoyl-CoA + NAD+ <=> 3-Oxodecanoyl-CoA + NADH + H+ (R04743, EC 1.1.1.35). Catalysed by 3-hydroxyacyl-CoA dehydrogenase: WV31_20640.
16) 3-Oxodecanoyl-CoA <=> Octanoyl-CoA + Acetyl-CoA. Octanoyl-CoA + Acetyl-CoA <=> CoA + 3-Oxodecanoyl-CoA (R03778, EC 2.3.1.16). Catalysed by acetyl-CoA acyltransferase: WV31_20635.
17) Octanoyl-CoA => trans-Oct-2-enoyl-CoA. Octanoyl-CoA + FAD <=> trans-Oct-2-enoyl-CoA + FADH2 (R03777, EC 1.3.8.7). Catalysed by acyl-CoA dehydrogenase: WV31_06320.
18) trans-Oct-2-enoyl-CoA <=> (S)-3-Hydroxyoctanoyl-CoA. (S)-3-Hydroxyoctanoyl-CoA <=> trans-Oct-2-enoyl-CoA + H2O (R04746, EC 4.2.1.17). Catalysed by enoyl-CoA hydratase: WV31_02905, WV31_06275.
19) (S)-3-Hydroxyoctanoyl-CoA <=> 3-Oxooctanoyl-CoA. (S)-3-Hydroxyoctanoyl-CoA + NAD+ <=> 3-Oxooctanoyl-CoA + NADH + H+ (R04745, EC 1.1.1.35). Catalysed by 3-hydroxyacyl-CoA dehydrogenase: WV31_20640.
20) 3-Oxooctanoyl-CoA <=> Hexanoyl-CoA + Acetyl-CoA. Hexanoyl-CoA + Acetyl-CoA <=> CoA + 3-Oxooctanoyl-CoA (R04747, EC 2.3.1.16). Catalysed by acetyl-CoA acyltransferase: WV31_20635.
21) Hexanoyl-CoA => trans-Hex-2-enoyl-CoA. Hexanoyl-CoA + FAD <=> trans-Hex-2-enoyl-CoA + FADH2 (R04751, EC 1.3.8.1, 1.3.8.7). Catalysed by butyryl-CoA dehydrogenase: WV31_16400; acyl-CoA dehydrogenase: WV31_06320.
22) trans-Hex-2-enoyl-CoA <=> (S)-Hydroxyhexanoyl-CoA. (S)-Hydroxyhexanoyl-CoA <=> trans-Hex-2-enoyl-CoA + H2O (R04749, EC 4.2.1.17). Catalysed by enoyl-CoA hydratase: WV31_02905, WV31_06275.
23) (S)-Hydroxyhexanoyl-CoA <=> 3-Oxohexanoyl-CoA. (S)-Hydroxyhexanoyl-CoA + NAD+ <=> 3-Oxohexanoyl-CoA + NADH + H+ (R04748, EC 1.1.1.35). Catalysed by 3-hydroxyacyl-CoA dehydrogenase: WV31_20640.
24) 3-Oxohexanoyl-CoA <=> Butanoyl-CoA + Acetyl-CoA. Acetyl-CoA + Butanoyl-CoA <=> CoA + 3-Oxohexanoyl-CoA (R01177, EC 2.3.1.16, 2.3.1.9). Catalysed by acetyl-CoA C-acetyltransferase: WV31_01210, WV31_16405; acetyl-CoA acyltransferase: WV31_20635.
25) Butanoyl-CoA <=> Crotonoyl-CoA. Butanoyl-CoA + FAD <=> FADH2 + Crotonoyl-CoA (R01175, EC 1.3.8.1, 1.3.8.7). Catalysed by butyryl-CoA dehydrogenase: WV31_16400; acyl-CoA dehydrogenase: WV31_06320.
26) Crotonoyl-CoA <=> (S)-3-Hydroxybutanoyl-CoA. (S)-3-Hydroxybutanoyl-CoA <=> Crotonoyl-CoA + H2O (R03026, EC 4.2.1.17). Catalysed by enoyl-CoA hydratase: WV31_02905, WV31_06275.
27) (S)-3-Hydroxybutanoyl-CoA <=> Acetoacetyl-CoA. (S)-3-Hydroxybutanoyl-CoA + NAD+ <=> Acetoacetyl-CoA + NADH + H+ (R01975, EC 1.1.1.35). Catalysed by 3-hydroxyacyl-CoA dehydrogenase: WV31_20640.
28) Acetoacetyl-CoA <=> Acetyl-CoA. 2 Acetyl-CoA <=> CoA + Acetoacetyl-CoA (R00238, EC 2.3.1.16, 2.3.1.9). Catalysed by acetyl-CoA C-acetyltransferase: WV31_01210, WV31_16405; acetyl-CoA acyltransferase: WV31_20635.

Fatty acid biosynthesis, initiation (module M00082, complete in this genome):
1) Acetyl-CoA => Malonyl-CoA. ATP + Acetyl-CoA + HCO3- <=> ADP + Orthophosphate + Malonyl-CoA (R00742, EC 6.4.1.2). Catalysed by acetyl-CoA carboxylase, biotin carboxylase subunit: WV31_05760; acetyl-CoA carboxylase carboxyl transferase subunit alpha: WV31_04455; acetyl-CoA carboxylase carboxyl transferase subunit beta: WV31_14630; acetyl-CoA carboxylase biotin carboxyl carrier protein: WV31_05755.
2) Malonyl-CoA => Malonyl-[acyl-carrier protein]. Malonyl-CoA + Acyl-carrier protein <=> CoA + Malonyl-[acyl-carrier protein] (R01626, EC 2.3.1.39). Catalysed by [acyl-carrier-protein] S-malonyltransferase: WV31_19435.
3) From the substrate of step 1: Acetyl-CoA => Acetyl-[acyl-carrier protein]. Reaction R01624. No gene is listed for this step.
4) Acetyl-[acyl-carrier protein] + Malonyl-[acyl-carrier protein] => Acetoacetyl-[acp]. Reaction R04355 (WV31_19420), as in step 1 of module M00083.
  Alternative to steps 3-4: Acetyl-CoA + Malonyl-[acyl-carrier protein] => Acetoacetyl-[acp]. Acetyl-CoA + Malonyl-[acyl-carrier protein] <=> Acetoacetyl-[acp] + CoA + CO2 (R10707, EC 2.3.1.180). Catalysed by 3-oxoacyl-[acyl-carrier-protein] synthase III: WV31_07720.

Further reactions:
  Hexadecanoic acid => Palmitoyl-CoA. ATP + Hexadecanoic acid + CoA <=> AMP + Palmitoyl-CoA + Diphosphate (R01280, EC 6.2.1.3). Catalysed by long-chain-fatty-acid---CoA ligase: WV31_06260, WV31_16440.
  Hexadecanoyl-[acp] => 3-Oxostearoyl-[acp]. Hexadecanoyl-[acp] + Malonyl-[acyl-carrier protein] <=> 3-Oxostearoyl-[acp] + Acyl-carrier protein + CO2 (R07762, EC 2.3.1.179). Catalysed by 3-oxoacyl-[acyl-carrier-protein] synthase II: WV31_19420.
  3-Oxostearoyl-[acp] => (3R)-3-Hydroxyoctadecanoyl-[acyl-carrier protein]. 3-Oxostearoyl-[acp] + NADPH + H+ <=> (3R)-3-Hydroxyoctadecanoyl-[acyl-carrier protein] + NADP+ (R07763, EC 1.1.1.100). Catalysed by 3-oxoacyl-[acyl-carrier protein] reductase: WV31_08550, WV31_09515, WV31_19430.
  (3R)-3-Hydroxyoctadecanoyl-[acyl-carrier protein] => (2E)-Octadecenoyl-[acp]. (3R)-3-Hydroxyoctadecanoyl-[acyl-carrier protein] <=> (2E)-Octadecenoyl-[acp] + H2O (R07764, EC 2.3.1.-, 4.2.1.-). Catalysed by 3-hydroxyacyl-[acyl-carrier-protein] dehydratase: WV31_07170.
  (2E)-Octadecenoyl-[acp] => Octadecanoyl-[acyl-carrier protein]. (2E)-Octadecenoyl-[acp] + NADH + H+ <=> Octadecanoyl-[acyl-carrier protein] + NAD+ (R07765, EC 1.3.1.9). Catalysed by enoyl-[acyl-carrier protein] reductase I: WV31_04365, WV31_20485; enoyl-[acyl-carrier protein] reductase II: WV31_20385.

Modules complete in this genome:
  beta-Oxidation, acyl-CoA synthesis (M00086)
  Fatty acid biosynthesis, initiation (M00082)
  Fatty acid biosynthesis, elongation (M00083)
  beta-Oxidation (M00087)

Related pathways:
  Citrate cycle (TCA cycle)
